Glycolysis / Gluconeogenesis in Escherichia coli UMN026
Subsystem of EMBL GEMs Escherichia coli UMN026, a genome-scale metabolic model of Escherichia coli UMN026. It holds 24 reactions and 44 genes.
The model file names no subsystems; reactions are grouped by the subsystem or pathway that their identifiers have in BiGG, VMH, KEGG or MetaCyc, so a group may be only a fragment of its pathway.

1. Alcohol dehydrogenase (ethanol, NADP) (ALCD2y), EC 1.1.1.1, 1.1.1.184, 1.1.1.2
   Ethanol + Nicotinamide adenine dinucleotide phosphate ⇌ Acetaldehyde + H+ + Nicotinamide adenine dinucleotide phosphate - reduced  (cytosol)
   Genes: YP_002411133.1 or YP_002415394.1

2. Enolase (ENO), EC 4.2.1.11
   D-Glycerate 2-phosphate ⇌ H2O + Phosphoenolpyruvate  (cytosol)
   Genes: YP_002413796.1

3. Pyruvate kinase (PYK), EC 2.7.1.40
   ADP + H+ + Phosphoenolpyruvate → ATP + Pyruvate  (cytosol)
   Genes: YP_002412023.1 or YP_002412693.1 or YP_002412874.1

4. Pyruvate dehydrogenase (PDH), EC 2.3.1.12
   Coenzyme A + Nicotinamide adenine dinucleotide + Pyruvate → Acetyl-CoA + CO2 + Nicotinamide adenine dinucleotide - reduced  (cytosol)
   Genes: YP_002410890.1 and YP_002410891.1 and YP_002410892.1

5. Phosphoenolpyruvate synthase (PPS), EC 2.7.9.2
   ATP + H2O + Pyruvate → AMP + 2 H+ + Phosphoenolpyruvate + Phosphate  (cytosol)
   Genes: YP_002412720.1

6. Glucose-1-phosphatase (G1PPpp), EC 3.1.3.10
   D-Glucose 1-phosphate + H2O → D-Glucose + Phosphate  (periplasm)
   Genes: YP_002405935.1 or YP_002411937.1

7. Phosphoglycerate mutase (PGM), EC 5.4.2.12
   D-Glycerate 2-phosphate ⇌ 3-Phospho-D-glycerate  (cytosol)
   Genes: YP_002411594.1 or YP_002411608.4 or YP_002414768.1 or YP_002415599.1

8. Phosphoglycerate kinase (PGK), EC 2.7.2.3
   3-Phospho-D-glycerate + ATP ⇌ 3-Phospho-D-glyceroyl phosphate + ADP  (cytosol)
   Genes: YP_002413953.1

9. Glyceraldehyde-3-phosphate dehydrogenase (GAPD), EC 1.2.1.59
   Glyceraldehyde 3-phosphate + Nicotinamide adenine dinucleotide + Phosphate ⇌ 3-Phospho-D-glyceroyl phosphate + H+ + Nicotinamide adenine dinucleotide - reduced  (cytosol)
   Genes: YP_002412405.1 or YP_002412796.1

10. Fructose 6-phosphate aldolase (F6PA), EC 4.1.2
   D-Fructose 6-phosphate ⇌ Dihydroxyacetone + Glyceraldehyde 3-phosphate  (cytosol)
   Genes: YP_002411766.1 or YP_002415093.1

11. Fructose-bisphosphate aldolase (FBA), EC 4.1.2.13
   D-Fructose 1,6-bisphosphate ⇌ Dihydroxyacetone phosphate + Glyceraldehyde 3-phosphate  (cytosol)
   Genes: YP_002412520.1 or YP_002412790.1 or YP_002413145.1 or YP_002413952.1

12. Triose-phosphate isomerase (TPI), EC 5.3.1.1
   Dihydroxyacetone phosphate ⇌ Glyceraldehyde 3-phosphate  (cytosol)
   Genes: YP_002415062.1

13. Fructose-bisphosphatase (FBP), EC 3.1.3.11
   D-Fructose 1,6-bisphosphate + H2O → D-Fructose 6-phosphate + Phosphate  (cytosol)
   Genes: YP_002413962.1 or YP_002415068.1 or YP_002415360.1

14. Phosphofructokinase (PFK), EC 2.7.1.11
   ATP + D-Fructose 6-phosphate → ADP + D-Fructose 1,6-bisphosphate + H+  (cytosol)
   Genes: YP_002412740.1 or YP_002415059.1

15. Glucose-6-phosphate isomerase (PGI), EC 5.3.1.9
   D-Glucose 6-phosphate ⇌ D-Fructose 6-phosphate  (cytosol)
   Genes: YP_002413659.1 or YP_002415165.1

16. Glucose-1-phosphatase (G1PP), EC 3.1.3.10
   D-Glucose 1-phosphate + H2O → D-Glucose + Phosphate  (cytosol)
   Genes: YP_002411937.1

17. Hexokinase (D-glucose:ATP) (HEX1), EC 2.7.1.2
   ATP + D-Glucose → ADP + D-Glucose 6-phosphate + H+  (cytosol)
   Genes: YP_002411519.1 or YP_002412612.1 or YP_002413425.1

18. Glucose-6-phosphate phosphatase (G6PP), EC 3.1.3.9
   D-Glucose 6-phosphate + H2O → D-Glucose + Phosphate  (cytosol)
   Genes: YP_002411763.1 or YP_002411787.1

19. 1,4-alpha-glucan branching enzyme (glycogen -> bglycogen) (GLBRAN2), EC 2.4.1.18
   Glycogen → Branching glycogen  (cytosol)
   Genes: YP_002414547.1

20. Glycogen phosphorylase (GLCP2), EC 2.4.1.1
   Branching glycogen + Phosphate → D-Glucose 1-phosphate  (cytosol)
   Genes: YP_002414527.1 or YP_002414543.1

21. Glucose-1-phosphate adenylyltransferase (GLGC), EC 2.7.7.27
   ATP + D-Glucose 1-phosphate + H+ → ADPglucose + Diphosphate  (cytosol)
   Genes: YP_002414545.1

22. Glycogen synthase (ADPGlc) (GLCS1), EC 2.4.1.21
   ADPglucose → ADP + Glycogen + H+  (cytosol)
   Genes: YP_002414544.1

23. Glycogen phosphorylase (GLCP)
   Glycogen + Phosphate → D-Glucose 1-phosphate  (cytosol)
   Genes: YP_002414527.1 or YP_002414543.1

24. Glycogen debranching enzyme (bglycogen -> glycogen) (GLDBRAN2), EC 2.4.1.18
   Branching glycogen → Glycogen  (cytosol)
   Genes: YP_002414546.1

Genes: YP_002411133.1, YP_002415394.1, YP_002413796.1, YP_002411766.1, YP_002415093.1, YP_002412520.1, YP_002412790.1, YP_002413145.1, YP_002413952.1, YP_002413962.1, YP_002415068.1, YP_002415360.1, YP_002411937.1, YP_002405935.1, YP_002411763.1, YP_002411787.1, YP_002412405.1, YP_002412796.1, YP_002414547.1, YP_002414527.1, YP_002414543.1, YP_002414544.1, YP_002414546.1, YP_002414545.1, YP_002411519.1, YP_002412612.1, YP_002413425.1, YP_002410890.1, YP_002410891.1, YP_002410892.1, YP_002412740.1, YP_002415059.1, YP_002413659.1, YP_002415165.1, YP_002413953.1, YP_002411594.1, YP_002411608.4, YP_002414768.1, YP_002415599.1, YP_002412720.1, YP_002412023.1, YP_002412693.1, YP_002412874.1, YP_002415062.1